Atrazine degradation in Clostridioides difficile 630
Subsystem of Clostridium difficile 630 (csbl/Jenior_CdifficileGENRE_2021), a genome-scale metabolic model of Clostridioides difficile 630. It holds 4 reactions and 4 genes.
The model file names no subsystems; reactions are grouped by the subsystem or pathway that their identifiers have in BiGG, VMH, KEGG or MetaCyc, so a group may be only a fragment of its pathway.

- H2O + H+ + Cyromazine <=> NH3 + N-Cyclopropylammeline in the cytosol. rxn04779 (EC 3.5.4.-), encoded by 272563_._8_._peg_._1994 or 272563_._8_._peg_._3642.
- H2O + H+ + N-Cyclopropylammeline <=> NH3 + N-Cyclopropylammelide in the cytosol. rxn04780 (EC 3.5.4.-), encoded by 272563_._8_._peg_._1994 or 272563_._8_._peg_._3642.
- H2O + H+ + N-Cyclopropylammelide <=> Cyanuric acid + Cyclopropylamine in the cytosol. rxn04781 (EC 3.5.4.-), encoded by 272563_._8_._peg_._1994 or 272563_._8_._peg_._3642.
- H2O + Biuret <=> NH3 + Allophanate in the cytosol. biuret amidohydrolase (EC 3.5.1.84), encoded by 272563_._8_._peg_._1842 or 272563_._8_._peg_._2709.

Genes: 272563_._8_._peg_._1994, 272563_._8_._peg_._3642, 272563_._8_._peg_._1842, 272563_._8_._peg_._2709